One subsystem of SB2B_base (Unsaif/metabolic_modelling_advancements), a genome-scale metabolic model of an organism or community that the file does not name: 10 reactions and 15 genes.
The model file names no subsystems; reactions are grouped by the subsystem or pathway that their identifiers have in BiGG, VMH, KEGG or MetaCyc, so a group may be only a fragment of its pathway.

reaction | equation | compartment | EC | gene rule | PMID
Fumarase | Fumarate + H2O <=> L-Malate | cytosol | 4.2.1.2 | WP_011758939.1 or WP_011759802.1 | -
Malate dehydrogenase | L-Malate + NAD+ <=> H+ + NADH + Oxaloacetate | cytosol | 1.1.1.37 | WP_011758790.1 | -
Citrate synthase | Acetyl-CoA + H2O + Oxaloacetate => Citrate + CoA + H+ | cytosol | 2.3.3.3 | WP_011759537.1 | -
Aconitase | Citrate <=> Isocitrate | cytosol | 4.2.1.3 | WP_011758503.1 | -
Aconitase (half-reaction B, Isocitrate hydro-lyase) | Cis-Aconitate + H2O <=> Isocitrate | cytosol | 4.2.1.3 | WP_011758503.1 | -
Isocitrate dehydrogenase (NADP) | Isocitrate + NADP+ <=> 2-Oxoglutarate + CO2 + NADPH | cytosol | 1.1.1.42 | WP_011760172.1 | -
2-Oxogluterate dehydrogenase | 2-Oxoglutarate + CoA + NAD+ => CO2 + NADH + Succinyl-CoA | cytosol | 2.3.1.61 | WP_011758498.1 and WP_011759542.1 and WP_011759543.1 | -
Succinyl-CoA synthetase (ADP-forming) | ATP + CoA + Succinate <=> ADP + Phosphate + Succinyl-CoA | cytosol | 6.2.1.5 | WP_011759544.1 and WP_011759545.1 | -
Aconitase (half-reaction A, Citrate hydro-lyase) | Citrate <=> Cis-Aconitate + H2O | cytosol | 4.2.1.3 | WP_011758503.1 | -
Succinate dehydrogenase | FADH2 + Fumarate => FAD + Succinate | cytosol | 1.3.5.1 | WP_011759538.1 and WP_011759539.1 and WP_011759540.1 and WP_011759541.1 | -

Genes: WP_011758503.1, WP_011758498.1, WP_011759542.1, WP_011759543.1, WP_011759537.1, WP_011758939.1, WP_011759802.1, WP_011760172.1, WP_011758790.1, WP_011759538.1, WP_011759539.1, WP_011759540.1, WP_011759541.1, WP_011759544.1, WP_011759545.1

Subsystem: Citric Acid Cycle